Peptide metabolism in Enterococcus faecalis B2207
Subsystem of AGORA2 Enterococcus faecalis B2207, a genome-scale metabolic model of Enterococcus faecalis B2207, version 2.01. It holds 18 reactions and 2 genes.

reaction | equation | compartment | EC | gene rule | PMID
ALAASP1c: Hydrolysis of L-alanyl-L-aspartate | L-alanyl-L-aspartate + H2O ⇌ L-alanine + L-aspartate | cytosol | 3.4.11.23 | S9Q_RS12735 or S9Q_RS07635 | -
ALAGLN1c: Hydrolysis of L-alanyl-L-glutamine | L-alanyl-L-glutamine + H2O ⇌ L-alanine + L-glutamine | cytosol | 3.4.11.23 | S9Q_RS12735 or S9Q_RS07635 | -
ALAGLU1c: Hydrolysis of L-alanyl-L-glutamate | L-alanyl-L-glutamate + H2O ⇌ L-alanine + L-glutamate | cytosol | 3.4.11.23 | S9Q_RS12735 or S9Q_RS07635 | -
ALAGLY1c: Hydrolysis of L-alanylglycine | L-alanylglycine + H2O ⇌ L-alanine + Glycine | cytosol | 3.4.11.23 | S9Q_RS12735 or S9Q_RS07635 | -
ALAHIS1c: Hydrolysis of L-alanyl-L-histidine | L-alanyl-L-histidine + H2O ⇌ L-alanine + L-histidine | cytosol | 3.4.11.23 | S9Q_RS12735 or S9Q_RS07635 | -
ALALEU1c: Hydrolysis of L-alanyl-L-leucine | L-alanyl-L-leucine + H2O ⇌ L-alanine + L-leucine | cytosol | 3.4.11.23 | S9Q_RS12735 or S9Q_RS07635 | -
ALATHR1c: Hydrolysis of L-alanyl-L-threonine | L-alanyl-L-threonine + H2O ⇌ L-alanine + L-threonine | cytosol | 3.4.11.23 | S9Q_RS12735 or S9Q_RS07635 | -
METALA1c: Hydrolysis of L-methionyl-L-alanine | H2O + L-methionyl-L-alanine ⇌ L-alanine + L-methionine | cytosol | 3.4.11.23 | S9Q_RS12735 or S9Q_RS07635 | -
GLYMET1c: Hydrolysis of Glycyl-L-methionine | Glycyl-L-methionine + H2O ⇌ Glycine + L-methionine | cytosol | 3.4.11.23 | S9Q_RS12735 or S9Q_RS07635 | -
GLYASN1c: Hydrolysis of Glycyl-L-asparagine | Glycyl-L-asparagine + H2O ⇌ L-asparagine + Glycine | cytosol | 3.4.11.23 | S9Q_RS12735 or S9Q_RS07635 | -
GLYASP1c: Hydrolysis of Glycyl-L-aspartate | Glycyl-L-aspartate + H2O ⇌ L-aspartate + Glycine | cytosol | 3.4.11.23 | S9Q_RS12735 or S9Q_RS07635 | -
GLYGLN1c: Hydrolysis of Glycyl-L-glutamine | Glycyl-L-glutamine + H2O ⇌ L-glutamine + Glycine | cytosol | 3.4.11.23 | S9Q_RS12735 or S9Q_RS07635 | -
GLYGLU1c: Hydrolysis of Glycyl-L-glutamate | Glycyl-L-glutamate + H2O ⇌ L-glutamate + Glycine | cytosol | 3.4.11.23 | S9Q_RS12735 or S9Q_RS07635 | -
GLYLEUHYDROc: Hydrolysis of Glycylleucine | Glycylleucine + H2O ⇌ Glycine + L-leucine | cytosol | 3.4.11.2 | S9Q_RS12735 or S9Q_RS07635 | -
GLYPHEHYc: Hydrolysis of Glycylphenylalanine | Glycylphenylalanine + H2O ⇌ Glycine + L-phenylalanine | cytosol | 3.4.11.2 | S9Q_RS12735 or S9Q_RS07635 | -
GLYPROPRO1c: Hydrolysis of Prolylglycine | Glycylproline + H2O ⇌ Glycine + L-proline | cytosol | 3.4.13.18 | S9Q_RS12735 or S9Q_RS07635 | -
GLYTYR1c: Hydrolysis of Glycyl-L-tyrosine | Glycyl-L-tyrosine + H2O ⇌ Glycine + L-tyrosine | cytosol | 3.4.11.23 | S9Q_RS12735 or S9Q_RS07635 | -
AMPTASEGC: Gly-Cys aminopeptidase | Gly-Cys + H2O → L-cysteine + Glycine | cytosol | - | S9Q_RS12735 or S9Q_RS07635 | -